C5-Branched dibasic acid metabolism in Deinococcus deserti (strain VCD115 / DSM 17065 / LMG 22923)
Subsystem of Path2Models BMID000000140386, a genome-scale metabolic model of Deinococcus deserti (strain VCD115 / DSM 17065 / LMG 22923). It holds 5 reactions and 9 genes.
The model assigns no subsystems; reactions are grouped by the KEGG pathway of their KEGG reaction, so a group may be only a fragment of its pathway. Arrows are two-way because the pipeline did not curate directions.

1. R03898, EC 4.2.1.35
   H2O + citraconate(2-) <-> D-erythro-3-methylmalate(2-)  (intracellular)
   Genes: Deide_12400 or Deide_12420

2. (2R,3S)-3-methylmalate:NAD+ oxidoreductase, EC 1.1.1.85, 1.1.1.n5
   NADH(2-) + CO(2) + 2-oxobutanoate <-> D-erythro-3-methylmalate(2-) + NAD(+)  (intracellular)
   Genes: Deide_12390

3. (R)-2-Methylmalate hydro-lyase, EC 4.2.1.35
   H2O + citraconate(2-) <-> D-citramalate(2-)  (intracellular)
   Genes: Deide_12400 or Deide_12420

4. pyruvate:pyruvate acetaldehydetransferase (decarboxylating), EC 2.2.1.6, 4.1.3.18
   H(+) + 2 pyruvate <-> CO(2) + 2-acetyllactate  (intracellular)
   Genes: Deide_16810 or Deide_16820 or MetaCyc_GHOM_1907_MONOMER or MetaCyc_GHOM_1908_MONOMER

5. Itaconate:CoA ligase (ADP-forming), EC 6.2.1.5
   CoA + itaconate(2-) + ATP <-> itaconyl-CoA(5-) + ADP + phosphate  (intracellular)
   Genes: Deide_11700 or Deide_11710